Vitamins and Cofactor Biosynthesis in an organism or community that the file does not name
Subsystem of SRR9205580.asm1 (Gibbons-Lab/2021_microbiome_course_data), a genome-scale metabolic model of an organism or community that the file does not name. It holds 7 reactions and 7 genes.
The model file names no subsystems; reactions are grouped by the subsystem or pathway that their identifiers have in BiGG, VMH, KEGG or MetaCyc, so a group may be only a fragment of its pathway.

reaction | equation | compartment | EC | gene rule | PMID
ADCPS1: Adenosylcobinamide-phosphate synthase | Adenosyl-cobyric acid + 1-Aminopropan-2-ol + ATP => Adenosyl cobinamide + ADP + H+ + Phosphate | cytosol | 6.3.1.10 | k141_34_44 or (k141_34_44 and k141_46_6) | -
ADCPS2: Adenosylcobinamide-phosphate synthase | Adenosyl-cobyric acid + D-1-Aminopropan-2-ol O-phosphate + ATP => Adenosyl cobinamide phosphate + ADP + H+ + Phosphate | cytosol | 6.3.1.10 | k141_34_44 or (k141_34_44 and k141_46_6) | -
HMPK2: Hydroxymethylpyrimidine kinase (CTP) | 4-Amino-5-hydroxymethyl-2-methylpyrimidine + CTP => 4-Amino-2-methyl-5-phosphomethylpyrimidine + CDP + H+ | cytosol | - | k141_27_44 or k141_46_145 | -
HMPK3: Hydroxymethylpyrimidine kinase (UTP) | 4-Amino-5-hydroxymethyl-2-methylpyrimidine + UTP => 4-Amino-2-methyl-5-phosphomethylpyrimidine + H+ + UDP | cytosol | - | k141_27_44 or k141_46_145 | -
HMPK4: Hydroxymethylpyrimidine kinase (GTP) | 4-Amino-5-hydroxymethyl-2-methylpyrimidine + GTP => 4-Amino-2-methyl-5-phosphomethylpyrimidine + GDP + H+ | cytosol | - | k141_27_44 or k141_46_145 | -
MTHFR: 5,10-methylenetetrahydrofolate reductase (FADH2) | Flavin adenine dinucleotide reduced + H+ + 5,10-Methylenetetrahydrofolate => 5-Methyltetrahydrofolate + Flavin adenine dinucleotide oxidized | cytosol | 1.7.99.5 | k141_46_190 | -
PPNCL: Phosphopantothenate-cysteine ligase | D-4'-Phosphopantothenate + CTP + L-Cysteine => N-((R)-4-Phosphopantothenoyl)-L-cysteine + CDP + H+ + Phosphate | cytosol | 6.3.2.5 | k141_28_122 or k141_28_132 | -

Genes: k141_34_44, k141_46_6, k141_27_44, k141_46_145, k141_46_190, k141_28_122, k141_28_132